Pathway: Biosynthesis of secondary metabolites - Lactobacillus sp. IBH004
KEGG pathway lach01110
Organism: Lactobacillus sp. IBH004 (Prokaryotes > Bacteria > Bacilli > Lactobacillus)
The steps and any description are KEGG's general ones. This genome's genes are matched to them by orthology.
Only part of this genome's gene assignments is listed here.
Class: Pathway map

C10-C20 isoprenoid biosynthesis, bacteria (module M00364, complete in this genome)
1) Dimethylallyl diphosphate + Isopentenyl diphosphate <=> Geranyl diphosphate. Dimethylallyl diphosphate + Isopentenyl diphosphate <=> Diphosphate + Geranyl diphosphate (R01658, EC 2.5.1.1). Catalysed by geranylgeranyl diphosphate synthase, type II: LDX54_05475.
2) Geranyl diphosphate + Isopentenyl diphosphate <=> trans,trans-Farnesyl diphosphate. Geranyl diphosphate + Isopentenyl diphosphate <=> Diphosphate + trans,trans-Farnesyl diphosphate (R02003, EC 2.5.1.10). Catalysed by geranylgeranyl diphosphate synthase, type II: LDX54_05475.
3) trans,trans-Farnesyl diphosphate + Isopentenyl diphosphate <=> Geranylgeranyl diphosphate. trans,trans-Farnesyl diphosphate + Isopentenyl diphosphate <=> Diphosphate + Geranylgeranyl diphosphate (R02061, EC 2.5.1.29). Catalysed by geranylgeranyl diphosphate synthase, type II: LDX54_05475.

Lysine biosynthesis, DAP aminotransferase pathway, aspartate => lysine (module M00527, partly present)
1) L-Aspartate <=> 4-Phospho-L-aspartate. Reaction R00480.
2) 4-Phospho-L-aspartate <=> L-Aspartate 4-semialdehyde. Reaction R02291.
3) L-Aspartate 4-semialdehyde <=> (2S,4S)-4-Hydroxy-2,3,4,5-tetrahydrodipicolinate. L-Aspartate 4-semialdehyde + Pyruvate <=> (2S,4S)-4-Hydroxy-2,3,4,5-tetrahydrodipicolinate + H2O (R10147, EC 4.3.3.7). Catalysed by 4-hydroxy-tetrahydrodipicolinate synthase: dapA (LDX54_02255).
4) (2S,4S)-4-Hydroxy-2,3,4,5-tetrahydrodipicolinate <=> 2,3,4,5-Tetrahydrodipicolinate. 2,3,4,5-Tetrahydrodipicolinate + NAD+ + H2O <=> (2S,4S)-4-Hydroxy-2,3,4,5-tetrahydrodipicolinate + NADH + H+ (R04198, EC 1.17.1.8). Catalysed by 4-hydroxy-tetrahydrodipicolinate reductase: dapB (LDX54_02260). Alternatively: 2,3,4,5-Tetrahydrodipicolinate + NADP+ + H2O <=> (2S,4S)-4-Hydroxy-2,3,4,5-tetrahydrodipicolinate + NADPH + H+ (R04199, EC 1.17.1.8). Catalysed by 4-hydroxy-tetrahydrodipicolinate reductase: dapB.
5) 2,3,4,5-Tetrahydrodipicolinate <=> LL-2,6-Diaminoheptanedioate. Reaction R07613.
6) LL-2,6-Diaminoheptanedioate <=> meso-2,6-Diaminoheptanedioate (R02735, EC 5.1.1.7). Catalysed by diaminopimelate epimerase: dapF (LDX54_02230).
7) meso-2,6-Diaminoheptanedioate <=> L-Lysine. meso-2,6-Diaminoheptanedioate <=> L-Lysine + CO2 (R00451, EC 4.1.1.20). Catalysed by diaminopimelate decarboxylase: lysA (LDX54_02240).

C5 isoprenoid biosynthesis, mevalonate pathway (module M00095, partly present)
1) Acetyl-CoA <=> Acetoacetyl-CoA. Reaction R00238.
2) Acetoacetyl-CoA + Acetyl-CoA <=> (S)-3-Hydroxy-3-methylglutaryl-CoA. (S)-3-Hydroxy-3-methylglutaryl-CoA + CoA <=> Acetyl-CoA + H2O + Acetoacetyl-CoA (R01978, EC 2.3.3.10). Catalysed by hydroxymethylglutaryl-CoA synthase: LDX54_08065.
3) (S)-3-Hydroxy-3-methylglutaryl-CoA <=> (R)-Mevalonate. Reaction R02082.
4) (R)-Mevalonate <=> (R)-5-Phosphomevalonate. ATP + (R)-Mevalonate <=> ADP + (R)-5-Phosphomevalonate (R02245, EC 2.7.1.36). Catalysed by mevalonate kinase: mvk (LDX54_06455).
5) (R)-5-Phosphomevalonate <=> (R)-5-Diphosphomevalonate. Reaction R03245.
6) (R)-5-Diphosphomevalonate <=> Isopentenyl diphosphate. ATP + (R)-5-Diphosphomevalonate <=> ADP + Orthophosphate + Isopentenyl diphosphate + CO2 (R01121, EC 4.1.1.33). Catalysed by diphosphomevalonate decarboxylase: mvaD (LDX54_06450).
7) Isopentenyl diphosphate <=> Dimethylallyl diphosphate (R01123, EC 5.3.3.2). Catalysed by isopentenyl-diphosphate Delta-isomerase: fni (LDX54_06440).

Further reactions
  3-Methyl-2-oxobutanoic acid <=> L-Valine. L-Valine + 2-Oxoglutarate <=> 3-Methyl-2-oxobutanoic acid + L-Glutamate (R01214, EC 2.6.1.42). Catalysed by branched-chain amino acid aminotransferase: LDX54_02125.
  (S)-3-Methyl-2-oxopentanoic acid <=> L-Isoleucine. L-Isoleucine + 2-Oxoglutarate <=> (S)-3-Methyl-2-oxopentanoic acid + L-Glutamate (R02199, EC 2.6.1.42). Catalysed by branched-chain amino acid aminotransferase: LDX54_02125.
  GTP <=> 2,5-Diamino-6-(5-phospho-D-ribosylamino)pyrimidin-4(3H)-one. GTP + 4 H2O <=> Formate + 2,5-Diamino-6-(5-phospho-D-ribosylamino)pyrimidin-4(3H)-one + 2 Orthophosphate (R00425, EC 3.5.4.25). Catalysed by 3,4-dihydroxy 2-butanone 4-phosphate synthase / GTP cyclohydrolase II: ribA (LDX54_00375).
  2,5-Diamino-6-(5-phospho-D-ribosylamino)pyrimidin-4(3H)-one <=> 5-Amino-6-(5'-phosphoribosylamino)uracil. 2,5-Diamino-6-(5-phospho-D-ribosylamino)pyrimidin-4(3H)-one + H2O <=> 5-Amino-6-(5'-phosphoribosylamino)uracil + Ammonia (R03459, EC 3.5.4.26). Catalysed by diaminohydroxyphosphoribosylaminopyrimidine deaminase / 5-amino-6-(5-phosphoribosylamino)uracil reductase: ribD (LDX54_00385).
  5-Amino-6-(5'-phosphoribosylamino)uracil <=> 5-Amino-6-(5'-phospho-D-ribitylamino)uracil. 5-Amino-6-(5'-phospho-D-ribitylamino)uracil + NADP+ <=> 5-Amino-6-(5'-phosphoribosylamino)uracil + NADPH + H+ (R03458, EC 1.1.1.193). Catalysed by diaminohydroxyphosphoribosylaminopyrimidine deaminase / 5-amino-6-(5-phosphoribosylamino)uracil reductase: ribD.
  D-Ribulose 5-phosphate <=> L-3,4-Dihydroxybutan-2-one 4-phosphate. D-Ribulose 5-phosphate <=> L-3,4-Dihydroxybutan-2-one 4-phosphate + Formate (R07281, EC 4.1.99.12). Catalysed by 3,4-dihydroxy 2-butanone 4-phosphate synthase / GTP cyclohydrolase II: ribA.
  5-Amino-6-(1-D-ribitylamino)uracil + L-3,4-Dihydroxybutan-2-one 4-phosphate <=> 6,7-Dimethyl-8-(D-ribityl)lumazine. 5-Amino-6-(1-D-ribitylamino)uracil + L-3,4-Dihydroxybutan-2-one 4-phosphate <=> 6,7-Dimethyl-8-(D-ribityl)lumazine + 2 H2O + Orthophosphate (R04457, EC 2.5.1.78). Catalysed by 6,7-dimethyl-8-ribityllumazine synthase: ribH (LDX54_00370).
  Anthraniloyl-CoA <=> 2-Methylquinolin-4-ol. Anthraniloyl-CoA + 2 Malonyl-CoA <=> 2-Methylquinolin-4-ol + 3 CO2 + 3 CoA (R12049, EC 2.3.1.-). Catalysed by acyl carrier protein: acpP (LDX54_05575).
  L-Methionine <=> S-Adenosyl-L-methionine. Orthophosphate + Diphosphate + S-Adenosyl-L-methionine <=> ATP + L-Methionine + H2O (R00177, EC 2.5.1.6). Catalysed by S-adenosylmethionine synthetase: metK (LDX54_04900).
  3-Dehydroquinate <=> 3-Dehydroshikimate. 3-Dehydroquinate <=> 3-Dehydroshikimate + H2O (R03084, EC 4.2.1.10). Catalysed by 3-dehydroquinate dehydratase I: aroD (LDX54_01265).
  Ammonia <=> L-Glutamine. ATP + L-Glutamate + Ammonia <=> ADP + Orthophosphate + L-Glutamine (R00253, EC 6.3.1.2). Catalysed by glutamine synthetase: glnA (LDX54_05325).
  L-Glutamine <=> Carbamoyl phosphate. 2 ATP + L-Glutamine + HCO3- + H2O <=> 2 ADP + Orthophosphate + L-Glutamate + Carbamoyl phosphate (R00575, EC 6.3.5.5). Catalysed by carbamoyl-phosphate synthase large subunit: carB (LDX54_05370).
  Phosphoenolpyruvate + Glycerone <=> Pyruvate + Glycerone phosphate (R01012, EC 2.7.1.121). Catalysed by phosphoenolpyruvate---glycerone phosphotransferase subunit DhaK: dhaK (LDX54_06065).
  Pyruvate <=> Phosphoenolpyruvate. ATP + Pyruvate <=> ADP + Phosphoenolpyruvate (R00200, EC 2.7.1.40). Catalysed by pyruvate kinase: pyk (LDX54_06760).
  Dimethylallyl diphosphate <=> tRNA containing 6-isopentenyladenosine. Dimethylallyl diphosphate + tRNA adenine <=> Diphosphate + tRNA containing 6-isopentenyladenosine (R01122, EC 2.5.1.75). Catalysed by tRNA dimethylallyltransferase: miaA (LDX54_05315).
  (S)-2-Acetolactate <=> (R)-Acetoin. (S)-2-Acetolactate <=> (R)-Acetoin + CO2 (R02948, EC 4.1.1.5). Catalysed by acetolactate decarboxylase: budA (LDX54_03875).
  2-Oxo-5-methylthiopentanoic acid <=> Homomethionine. 2-Oxo-5-methylthiopentanoic acid + L-Amino acid <=> Homomethionine + 2-Oxo acid (R08622, EC 2.6.1.-). Catalysed by branched-chain amino acid aminotransferase: LDX54_02125.
  2-Phospho-D-glycerate <=> Phosphoenolpyruvate. 2-Phospho-D-glycerate <=> Phosphoenolpyruvate + H2O (R00658, EC 4.2.1.11). Catalysed by enolase 1/2/3: eno (LDX54_05940).
  Ammonia <=> L-Glutamine. L-Glutamine + H2O <=> L-Glutamate + Ammonia (R00256, EC 6.3.5.5). Catalysed by carbamoyl-phosphate synthase large subunit: carB.
  ATP + Glycerol <=> ADP + sn-Glycerol 3-phosphate (R00847, EC 2.7.1.30). Catalysed by glycerol kinase: glpK (LDX54_02420), glpK (LDX54_07385).
  D-Ribulose 5-phosphate <=> D-Xylulose 5-phosphate (R01529, EC 5.1.3.1). Catalysed by ribulose-phosphate 3-epimerase: rpe (LDX54_05540).
  D-Fructose 6-phosphate <=> D-Fructose 1,6-bisphosphate. ATP + D-Fructose 6-phosphate <=> ADP + D-Fructose 1,6-bisphosphate (R00756, EC 2.7.1.11). Catalysed by 6-phosphofructokinase 1: pfkA (LDX54_06765).
  D-Glyceraldehyde 3-phosphate <=> Glycerone phosphate (R01015, EC 5.3.1.1). Catalysed by triosephosphate isomerase (TIM): tpiA (LDX54_07675).
  D-Glyceraldehyde 3-phosphate <=> 3-Phospho-D-glyceroyl phosphate. D-Glyceraldehyde 3-phosphate + Orthophosphate + NAD+ <=> 3-Phospho-D-glyceroyl phosphate + NADH + H+ (R01061, EC 1.2.1.12). Catalysed by glyceraldehyde 3-phosphate dehydrogenase (phosphorylating): gap (LDX54_02365), gap (LDX54_07685).
  D-Ribose 5-phosphate <=> D-Ribulose 5-phosphate (R01056, EC 5.3.1.6). Catalysed by ribose 5-phosphate isomerase A: rpiA (LDX54_08440).
  2,3,4,5-Tetrahydrodipicolinate <=> N-Acetyl-L-2-amino-6-oxopimelate. 2,3,4,5-Tetrahydrodipicolinate + Acetyl-CoA + H2O <=> N-Acetyl-L-2-amino-6-oxopimelate + CoA (R04364, EC 2.3.1.89). Catalysed by tetrahydrodipicolinate N-acetyltransferase: dapD (LDX54_02245).
  beta-D-Glucose 6-phosphate <=> D-Glucono-1,5-lactone 6-phosphate. beta-D-Glucose 6-phosphate + NADP+ <=> D-Glucono-1,5-lactone 6-phosphate + NADPH + H+ (R02736, EC 1.1.1.363, 1.1.1.49). Catalysed by glucose-6-phosphate 1-dehydrogenase: zwf (LDX54_04790).
  6-Phospho-D-gluconate <=> D-Ribulose 5-phosphate. 6-Phospho-D-gluconate + NADP+ <=> D-Ribulose 5-phosphate + CO2 + NADPH + H+ (R01528, EC 1.1.1.44). Catalysed by 6-phosphogluconate dehydrogenase: gndA (LDX54_01925).
  6-Phospho-D-gluconate <=> D-Ribulose 5-phosphate. 6-Phospho-D-gluconate + NAD+ <=> D-Ribulose 5-phosphate + CO2 + NADH + H+ (R10221, EC 1.1.1.343). Catalysed by 6-phosphogluconate dehydrogenase: gndA.
  beta-D-Glucose 6-phosphate <=> D-Glucono-1,5-lactone 6-phosphate. beta-D-Glucose 6-phosphate + NAD+ <=> D-Glucono-1,5-lactone 6-phosphate + NADH + H+ (R10907, EC 1.1.1.363). Catalysed by glucose-6-phosphate 1-dehydrogenase: zwf.
  Xanthosine 5'-phosphate <=> Xanthine. Xanthosine 5'-phosphate + Diphosphate <=> Xanthine + 5-Phospho-alpha-D-ribose 1-diphosphate (R02142, EC 2.4.2.8). Catalysed by hypoxanthine phosphoribosyltransferase: hpt (LDX54_08575).
  L-Asparagine <=> L-Aspartate. ATP + L-Aspartate + Ammonia <=> AMP + Diphosphate + L-Asparagine (R00483, EC 6.3.1.1). Catalysed by aspartate--ammonia ligase: asnA (LDX54_00910).
  L-Asparagine <=> L-Aspartate. L-Asparagine + H2O <=> L-Aspartate + Ammonia (R00485, EC 3.5.1.1). Catalysed by L-asparaginase: LDX54_03175.
  L-Asparagine <=> L-Aspartate. ATP + L-Aspartate + L-Glutamine + H2O <=> AMP + Diphosphate + L-Asparagine + L-Glutamate (R00578, EC 6.3.5.4). Catalysed by asparagine synthase (glutamine-hydrolysing): asnB (LDX54_03030).
  L-Leucine <=> 4-Methyl-2-oxopentanoate. L-Leucine + 2-Oxoglutarate <=> 4-Methyl-2-oxopentanoate + L-Glutamate (R01090, EC 2.6.1.42). Catalysed by branched-chain amino acid aminotransferase: LDX54_02125.
  Apo-[acyl-carrier protein] <=> Acyl-carrier protein. CoA + Apo-[acyl-carrier protein] <=> Adenosine 3',5'-bisphosphate + Acyl-carrier protein (R01625, EC 2.7.8.7). Catalysed by holo-[acyl-carrier protein] synthase: acpS (LDX54_04005).
  1-(5'-Phosphoribosyl)-5-amino-4-(N-succinocarboxamide)-imidazole <=> 1-(5'-Phosphoribosyl)-5-amino-4-imidazolecarboxamide. 1-(5'-Phosphoribosyl)-5-amino-4-(N-succinocarboxamide)-imidazole <=> Fumarate + 1-(5'-Phosphoribosyl)-5-amino-4-imidazolecarboxamide (R04559, EC 4.3.2.2). Catalysed by adenylosuccinate lyase: purB (LDX54_02315).
  UDP-glucose <=> D-Glucose 1-phosphate. UTP + D-Glucose 1-phosphate <=> Diphosphate + UDP-glucose (R00289, EC 2.7.7.9). Catalysed by UTP--glucose-1-phosphate uridylyltransferase: galU (LDX54_08080).
  Sinigrin-6-phosphate + H2O <=> Allyl isothiocyanate + Sulfate + D-Glucose 6-phosphate (R13792, EC 3.2.1.86). Catalysed by 6-phospho-beta-glucosidase: LDX54_01910.

Other genes on the map
  plsX (LDX54_05570): phosphate acyltransferase [K03621; EC 2.3.1.274]

Modules complete in this genome
  C10-C20 isoprenoid biosynthesis, bacteria (M00364)
